One subsystem of Microcystis_SEED_model (TZhang-ui/cyanobacteria-thermal-boundaries), a genome-scale metabolic model of an organism or community that the file does not name: 12 reactions and 9 genes.
The model file names no subsystems; reactions are grouped by the subsystem or pathway that their identifiers have in BiGG, VMH, KEGG or MetaCyc, so a group may be only a fragment of its pathway.

reaction | equation | compartment | EC | gene rule | PMID
D-erythrose 4-phosphate:NAD+ oxidoreductase | H2O + NAD + D-Erythrose4-phosphate → NADH + 2 H+ + 4-Phosphoerythronate | cytosol_0 | 1.2.1.72 | O53_5055 | -
NAD-dependent threonine 4-phosphate dehydrogenase | NAD + 4-(Phosphonooxy)-threonine ⇌ NADH + H+ + 2-Amino-3-oxo-4-phosphonooxybutyrate | cytosol_0 | 1.1.1.262 | O53_4395 or O53_4395 | -
rxn05116 | H+ + 2-Amino-3-oxo-4-phosphonooxybutyrate → CO2 + 3-Amino-2-oxopropyl phosphate | cytosol_0 | - | O53_4395 | -
pyridoxine 5'-phosphate synthase | 1-deoxy-D-xylulose5-phosphate + 3-Amino-2-oxopropyl phosphate → 2 H2O + Phosphate + H+ + Pyridoxine phosphate | cytosol_0 | 2.6.99.2 | O53_1967 | -
ATP pyridoxine 5 phosphotransferase | ATP + Pyridoxol ⇌ ADP + H+ + Pyridoxine phosphate | cytosol_0 | 2.7.1.-, 2.7.1.35 | O53_2796 or O53_48 | -
Pyridoxine 5-phosphate:oxygen oxidoreductase (deaminating) | O2 + Pyridoxine phosphate → Pyridoxal phosphate + H2O2 | cytosol_0 | 1.4.3.5 | O53_454 or O53_5349 | -
ATP:pyridoxal 5'-phosphotransferase | ATP + Pyridoxal ⇌ ADP + Pyridoxal phosphate + H+ | cytosol_0 | 2.7.1.35 | O53_48 or O53_2796 | -
O-Phospho-4-hydroxy-L-threonine phospho-lyase (adding water) | H2O + 4-(Phosphonooxy)-threonine → Phosphate + 4-Hydroxy-L-threonine | cytosol_0 | 4.2.3.1 | O53_1931 | -
ATP:pyridoxal 5'-phosphotransferase | ATP + PM ⇌ ADP + H+ + Pyridoxamine phosphate | cytosol_0 | 2.7.1.35 | O53_48 or O53_2796 | -
Pyridoxamine-5'-phosphate:oxygen oxidoreductase (deaminating) | H2O + O2 + Pyridoxamine phosphate → NH3 + Pyridoxal phosphate + H2O2 | cytosol_0 | 1.4.3.5 | O53_5349 or O53_454 | -
O-Phospho-4-hydroxy-L-threonine:2-oxoglutarate aminotransferase | 2-Oxoglutarate + 4-(Phosphonooxy)-threonine ⇌ L-Glutamate + 2-Oxo-3-hydroxy-4-phosphobutanoate | cytosol_0 | 2.6.1.52 | O53_2035 | -
Pyridoxal 5 phosphate synthase | Glyceraldehyde3-phosphate + D-Ribulose5-phosphate + L-Glutamine → Pyridoxal phosphate + H+ + Phosphate + 3 H2O + L-Glutamate | cytosol_0 | - | unknown gene | -

Genes: O53_1967, O53_5055, O53_5349, O53_454, O53_4395, O53_48, O53_2796, O53_1931, O53_2035

Subsystem: Vitamin B6 metabolism